# De Novo Triacylglycerol Biosynthesis TG(21:0/13:0/i-18:0) (SMP0109465, PW110508)

Organism: Bos taurus
Category: Metabolic

## Summary
A triglyceride (TG, triacylglycerol, TAG, or triacylglyceride) is an ester derived from glycerol and three fatty acids. Triglycerides are the main constituents of body fat in humans and other animals, as well as vegetable fat. They are also present in the blood to enable the bidirectional transference of adipose fat and blood glucose from the liver, and are a major component of human skin oils (Wikipedia). De novo biosynthesis of triglycerides is also known as the phosphatidic acid pathway, and it is mainly associated with the liver and adipose tissue. All membrane-localized enzymes are coloured dark green in the image. First, dihydroxyacetone phosphate (or glycerone phosphate) from glycolysis is used by the cytosolic enzyme glycerol-3-phosphate dehydrogenase [NAD(+)] to synthesize sn-glycerol 3-phosphate. Second, the mitochondrial outer membrane enzyme glycerol-3-phosphate acyltransferase esterifies an acyl-group to the sn-1 position of sn-glycerol 3-phosphate to form 1-acyl-sn-glycerol 3-phosphate (lysophosphatidic acid or LPA). The next three steps are localized to the endoplasmic reticulum membrane. The enzyme 1-acyl-sn-glycerol-3-phosphate acyltransferase converts LPA into phosphatidic acid (1,2-diacyl-sn-glycerol 3-phosphate) by esterifying an acyl-group to the sn-2 position of the glycerol backbone. Next, magnesium-dependent phosphatidate phosphatase catalyzes the conversion of phosphatidic acid into diacylglycerol. Last, the enzyme diacylglycerol O-acyltransferase synthesizes triacylglycerol from diacylglycerol and a fatty acyl-CoA.

## Steps
1. NADH + Dihydroxyacetone phosphate + Hydrogen Ion => NAD + Glycerol 3-phosphate; enzyme: Glycerol-3-phosphate dehydrogenase [NAD(+)], cytoplasmic (GPD1)
2. Heneicosanoyl-CoA + Glycerol 3-phosphate => Coenzyme A + LPA(21:0/0:0); enzyme: Dihydroxyacetone phosphate acyltransferase (GNPAT)
3. Transport: LPA(21:0/0:0) [Mitochondrial Outer Membrane] => LPA(21:0/0:0) [Endoplasmic Reticulum Membrane]
4. LPA(21:0/0:0) + Tridecanoyl-CoA => Coenzyme A + PA(21:0/13:0); enzyme: 1-acyl-sn-glycerol-3-phosphate acyltransferase alpha (AGPAT1)
5. Water + PA(21:0/13:0) => Phosphate + DG(21:0/13:0/0:0); enzyme: Lipin 1 (LPIN1)
6. Isooctadecanoyl-CoA + DG(21:0/13:0/0:0) => Coenzyme A + TG(21:0/13:0/i-18:0); enzyme: Diacylglycerol O-acyltransferase 1 (DGAT1)

## Linked pathways
Glycolysis via Dihydroxyacetone phosphate

## Proteins
Glycerol-3-phosphate dehydrogenase [NAD(+)], cytoplasmic (GPD1, Q5EA88); Dihydroxyacetone phosphate acyltransferase (GNPAT, A4IF87); Lipin 1 (LPIN1, E1BPE8); Diacylglycerol O-acyltransferase 1 (DGAT1, Q8MK44); 1-acyl-sn-glycerol-3-phosphate acyltransferase alpha (AGPAT1, Q95JH2)

## Metabolites
Coenzyme A; DG(21:0/13:0/0:0); Dihydroxyacetone phosphate; Glycerol 3-phosphate; Heneicosanoyl-CoA; Hydrogen Ion; Isooctadecanoyl-CoA; LPA(21:0/0:0); NAD; NADH; PA(21:0/13:0); Phosphate; TG(21:0/13:0/i-18:0); Tridecanoyl-CoA; Water